A KEGG organism pathway
Organism: Erythrobacter sp. JK5 (Prokaryotes > Bacteria > Alphaproteobacteria > Erythrobacter)
Derived from the reference map by orthology, which does not show that the pathway is active here.

Reactions:
- Palmitoyl-CoA => Hexadecanoic acid. Palmitoyl-CoA + H2O <=> CoA + Hexadecanoic acid (R01274, EC 3.1.2.2, 3.1.2.20, 3.1.2.-). Catalysed by acyl-CoA thioesterase I: KDC96_02000; acyl-CoA thioesterase II: KDC96_08060.

This pathway is Biosynthesis of unsaturated fatty acids - Erythrobacter sp. JK5.
KEGG pathway eryt01040
Class: Metabolism > Lipid metabolism
